One subsystem of 1423802.4 (emmamglass/ProbioticsAndWomensHealth), a genome-scale metabolic model of Lentilactobacillus senioris DSM 24302 = JCM 17472: 9 reactions and 14 genes.
The model file names no subsystems; reactions are grouped by the subsystem or pathway that their identifiers have in BiGG, VMH, KEGG or MetaCyc, so a group may be only a fragment of its pathway.
Gene identifiers with a prefix, such as myg:ASO20_01050, appear to be sequence matches in KEGG and can belong to other species.

1. Glyoxalase Ii, EC 3.1.2.6
   (R)-S-Lactoylglutathione + H2O <=> GSH + D-Lactate + H+  (cytosol)
   Genes: myg:ASO20_01050 or mzi:HWN40_06030 or ntd:EGO55_00375 or erm:EYR00_07515

2. (R)-S-Lactoylglutathione methylglyoxal-lyase (isomerizing), EC 4.4.1.5
   (R)-S-Lactoylglutathione <=> 2-Oxopropanal + GSH  (cytosol)
   Genes: osi:DLJ48_02855 or ehr:EHR_06240

3. D-Lactate Dehydrogenase, EC 1.1.1.28
   NAD + D-Lactate <=> NADH + Pyruvate + H+  (cytosol)
   Genes: lpar:FAM21731_02496

4. Pyruvate:oxygen 2-oxidoreductase (phosphorylating), EC 1.2.3.3
   O2 + Phosphate + Pyruvate + H+ => Acetylphosphate + CO2 + H2O2  (cytosol)
   Genes: lcu:PL11_000160 or lpar:FAM21731_00057

5. Acylphosphatase, EC 3.6.1.7
   H2O + Acetylphosphate => Phosphate + Acetate + H+  (cytosol)
   Genes: lpar:FAM21731_02276

6. Ppdk, EC 2.7.9.1
   ATP + Phosphate + Pyruvate => Phosphoenolpyruvate + PPi + AMP + 2 H+  (cytosol)
   Genes: oen:DSM07_09225

7. NTP:pyruvate O2-phosphotransferase, EC 2.7.1.40
   NTP + Pyruvate <=> NDP + Phosphoenolpyruvate + H+  (cytosol)
   Genes: lcu:PL11_009325

8. 'malic' enzyme, EC 1.1.1.38, 1.1.1.39
   L-Malate + NAD <=> NADH + CO2 + Pyruvate  (cytosol)
   Genes: cac:CA_C1589

9. (S)-Lactate:oxygen 2-oxidoreductase(decarboxylating), EC 1.13.12.4
   O2 + L-Lactate => H2O + CO2 + Acetate  (cytosol)
   Genes: bon:A361_02260

Genes: myg:ASO20_01050, mzi:HWN40_06030, ntd:EGO55_00375, erm:EYR00_07515, lcu:PL11_000160, lpar:FAM21731_00057, oen:DSM07_09225, osi:DLJ48_02855, ehr:EHR_06240, bon:A361_02260, lcu:PL11_009325, cac:CA_C1589, lpar:FAM21731_02276, lpar:FAM21731_02496

Subsystem: Pyruvate metabolism